One subsystem of Orth2011_E.coli_MetabolicNetwork (yashjonjale/iGEM-IITB), a genome-scale metabolic model of Escherichia coli str. K-12 substr. MG1655: 19 reactions and 20 genes.

1. aspartate kinase, EC 2.7.2.4
   L-Aspartate + ATP ⇌ 4-Phospho-L-aspartate + ADP  (cytoplasm)
   Genes: thrA [b0002] or metL [b3940] or lysC [b4024]

2. aspartate-semialdehyde dehydrogenase, EC 1.2.1.11
   L-Aspartate 4-semialdehyde + NADP+ + Phosphate ⇌ 4-Phospho-L-aspartate + H+ + NADPH  (cytoplasm)
   Genes: asd [b3433]

3. L-allo-threonine dehydrogenase, EC 1.1.1.381
   L-Allo-threonine + NADP+ ⇌ L-2-Amino-3-oxobutanoate + H+ + NADPH  (cytoplasm)
   Genes: ydfG [b1539]

4. L-2-amino-3-oxobutanoate decarboxylation (spontaneous), EC 1.1.1.381
   L-2-Amino-3-oxobutanoate + H+ → Aminoacetone + CO2  (cytoplasm)
   Genes: none (spontaneous)

5. aminopropanol dehydrogenase reversible, EC 1.1.1.75
   Aminoacetone + H+ + NADH ⇌ 1-Aminopropan-2-ol + NAD+  (cytoplasm)
   Genes: gldA [b3945]

6. homoserine dehydrogenase (NADPH), EC 1.1.1.3
   L-Homoserine + NADP+ ⇌ L-Aspartate 4-semialdehyde + H+ + NADPH  (cytoplasm)
   Genes: metL [b3940] or thrA [b0002]

7. dihydrodipicolinate synthase, EC 4.2.1.52
   L-Aspartate 4-semialdehyde + Pyruvate → 2,3-Dihydrodipicolinate + H+ + 2 H2O  (cytoplasm)
   Genes: dapA [b2478]

8. dihydrodipicolinate reductase (NADPH), EC 1.3.1.26
   2,3-Dihydrodipicolinate + H+ + NADPH → NADP+ + 2,3,4,5-Tetrahydrodipicolinate  (cytoplasm)
   Genes: dapB [b0031]

9. tetrahydrodipicolinate succinylase, EC 2.3.1.117
   H2O + Succinyl-CoA + 2,3,4,5-Tetrahydrodipicolinate → CoA + N-Succinyl-2-L-amino-6-oxoheptanedioate  (cytoplasm)
   Genes: dapD [b0166]

10. succinyldiaminopimelate transaminase, EC 2.6.1.17
   2-Oxoglutarate + N-Succinyl-LL-2,6-diaminoheptanedioate ⇌ L-Glutamate + N-Succinyl-2-L-amino-6-oxoheptanedioate  (cytoplasm)
   Genes: argD [b3359]

11. homoserine kinase, EC 2.7.1.39
   ATP + L-Homoserine → ADP + H+ + O-Phospho-L-homoserine  (cytoplasm)
   Genes: thrB [b0003]

12. threonine synthase, EC 4.2.3.1
   H2O + O-Phospho-L-homoserine → Phosphate + L-Threonine  (cytoplasm)
   Genes: thrC [b0004]

13. Threonine aldolase, EC 4.1.2.5
   L-Threonine → Acetaldehyde + Glycine  (cytoplasm)
   Genes: glyA [b2551] or ltaE [b0870]

14. phospho-L-threonine phosphatase (periplasmic), EC 3.1.3
   H2O + L-Threonine O-3-phosphate → Phosphate + L-Threonine  (periplasm)
   Genes: aphA [b4055]

15. succinyl-diaminopimelate desuccinylase, EC 3.5.1.18
   H2O + N-Succinyl-LL-2,6-diaminoheptanedioate → LL-2,6-Diaminoheptanedioate + Succinate  (cytoplasm)
   Genes: dapE [b2472]

16. diaminopimelate epimerase, EC 5.1.1.7
   LL-2,6-Diaminoheptanedioate ⇌ meso-2,6-Diaminoheptanedioate  (cytoplasm)
   Genes: dapF [b3809]

17. diaminopimelate decarboxylase, EC 4.1.1.20
   meso-2,6-Diaminoheptanedioate + H+ → CO2 + L-Lysine  (cytoplasm)
   Genes: lysA [b2838]

18. lysine decarboxylase, EC 4.1.1.18
   H+ + L-Lysine → 1,5-Diaminopentane + CO2  (cytoplasm)
   Genes: ldcC [b0186] or cadA [b4131]

19. L-allo-Threonine Aldolase, EC 4.1.2.5
   L-Allo-threonine → Acetaldehyde + Glycine  (cytoplasm)
   Genes: glyA [b2551] or ltaE [b0870]

Subsystem: Threonine and Lysine Metabolism